One subsystem of AGORA2 Escherichia coli DEC2C, a genome-scale metabolic model of Escherichia coli DEC2C, version 2.01: 8 reactions and 9 genes.

1. CMP-N-acetylneuraminate:alpha-N-acetylneuraminyl-2,3-beta-D-galactoside alpha-2,8-N-acetylneuraminyltransferase
   CMP-N-acetyl-beta-neuraminate(2-) + alpha-N-acetylneuraminosyl-(2->3)-beta-D-galactosyl-(1->4)-beta-D-glucosylceramide(1-) ⇌ CMP + GD3 + H+  (cytosol)
   Genes: WP_000347214.1 or BF07_RS22400

2. CMP-N-acetylneuraminate:alpha-N-acetylneuraminyl-2,3-beta-D-galactoside alpha-2,8-N-acetylneuraminyltransferase
   alpha-N-Acetylneuraminyl-2,3-beta-D-galactosyl-R + CMP-N-acetyl-beta-neuraminate(2-) ⇌ alpha-N-Acetylneuraminyl-2,8-alpha-N-acetylneuraminyl-2,3-beta-D- galactosyl-R + CMP + H+  (cytosol)
   Genes: WP_000347214.1 or BF07_RS22400

3. Acylneuraminyl hydrolase
   N-acetylneuraminate + GT1b ⇌ GQ1 + H2O  (cytosol)
   Genes: WP_000871489.1

4. Acylneuraminyl hydrolase
   N-acetylneuraminate + D-galactosyl-N-acylsphingosine + H+ ⇌ N-Acetylneuraminyl-Galactosylceramide + H2O  (cytosol)
   Genes: WP_000871489.1

5. beta-L-galactose-1-phosphate phosphohydrolase
   D-galactopyranose 1-phosphate + H2O ⇌ L-Galactose + phosphate  (cytosol)
   Genes: WP_001298457.1

6. Dolichyl-beta-D-mannosyl-phosphate dolichylphosphohydrolase
   Dolichyl phosphate D-mannose, human liver homolog + 10 H2O ⇌ dolichyl phosphate(2-) + 10 H+ + 10 D-Mannose  (cytosol)
   Genes: WP_001408136.1

7. D-Galactosyl-N-acetyl-D-galactosaminyl-(N-acetylneuraminyl)-D- galactosyl-D-glucosylceramide galactohydrolase
   ganglioside GM1 + H2O ⇌ N-Acetyl-D-galactosaminyl-1,4-beta-N-acetylneuraminyl-2,3-alpha-D- galactosyl-1,4-beta-D-glucosylceramide + D-Galactose  (cytosol)
   Genes: BF07_RS22695 or WP_000177862.1

8. UDP-alpha-D-galactose:D-galactosyl-(1->4)-beta-D-glucosyl-R 3-beta-galactosyltransferase
   D-Galactosyl-1,4-beta-D-glucosyl-R + UDP-D-galactose(2-) ⇌ D-Galactosyl-1,3-beta-D-galactosyl-1,4-beta-D-glucosyl-R + H+ + UDP  (cytosol)
   Genes: BF07_RS23435 or WP_000139674.1

Genes: WP_000347214.1, BF07_RS22400, WP_000871489.1, WP_001298457.1, WP_001408136.1, BF07_RS22695, WP_000177862.1, BF07_RS23435, WP_000139674.1

Subsystem: N-glycan degradation